One subsystem of SRR9222181.asm1 (Gibbons-Lab/2021_microbiome_course_data), a genome-scale metabolic model of an organism or community that the file does not name: 6 reactions and 5 genes.
The model file names no subsystems; reactions are grouped by the subsystem or pathway that their identifiers have in BiGG, VMH, KEGG or MetaCyc, so a group may be only a fragment of its pathway.

1. CHOLD3
   Choline + NADP+ => Betaine aldehyde + H+ + NADPH  (cytosol)
   Genes: k141_610_3 or k141_653_31

2. Glycine-cleavage complex, EC 1.4.4.2
   Glycine + H+ + Lipoylprotein S2X => S Aminomethyldihydrolipoylprotein CH6NS2X + CO2  (cytosol)
   Genes: k141_483_41

3. 2-Oxobutanoate dehydrogenase, cytosolic
   2-Oxobutanoate + CoA + NAD+ => CO2 + NADH + Propanoyl-CoA  (cytosol)
   Genes: k141_483_41

4. SERDA
   L-Serine => 2-aminoprop-2-enoate + H2O + H+  (cytosol)
   Genes: k141_455_15

5. APDH
   2-aminoprop-2-enoate + H2O + H+ => Ammonium + Pyruvate  (cytosol)

6. L-serine ammonia-lyase, EC 4.3.1.15, 4.3.1.17, 4.3.1.19
   L-Serine => H+ + Ammonia + Pyruvate  (cytosol)
   Genes: k141_7_44

Genes: k141_610_3, k141_653_31, k141_483_41, k141_455_15, k141_7_44

Subsystem: Glycine, serine and threonine metabolism